One subsystem of Path2Models BMID000000142817, a genome-scale metabolic model of Helicobacter pylori Rif2: 9 reactions and 6 genes.
The model assigns no subsystems; reactions are grouped by the KEGG pathway of their KEGG reaction, so a group may be only a fragment of its pathway. Arrows are two-way because the pipeline did not curate directions.

1. ATP:FMN adenylyltransferase, EC 2.7.7.2
   H(+) + ATP + flavin mononucleotide <-> diphosphate(3-) + FAD  (intracellular)
   Genes: C730_05615
   KEGG R00161

2. GTP 7,8-8,9-dihydrolase (diphosphate-forming), EC 3.5.4.25
   3 H2O + GTP <-> 2 H(+) + diphosphate(3-) + formate + 2,5-diamino-4-hydroxy-6-(5-phosphonatoribosylamino)pyrimidine(3-)  (intracellular)
   Genes: C730_04120 or C730_04130
   KEGG R00425

3. 2,5-Diamino-6-hydroxy-4-(5-phosphoribosylamino)-pyrimidine 2-aminohydrolase, EC 3.5.4.26
   H(+) + H2O + 2,5-diamino-4-hydroxy-6-(5-phosphonatoribosylamino)pyrimidine(3-) <-> NH4(+) + 5-amino-6-(5-phospho-D-ribosylamino)uracil  (intracellular)
   Genes: C730_07800
   KEGG R03459

4. 5-amino-6-(5-phosphoribitylamino)uracil:NADP+ 1'-oxidoreductase, EC 1.1.1.193
   H(+) + 5-amino-6-(5-phospho-D-ribosylamino)uracil + NADPH <-> 5-amino-6-(5-phospho-D-ribitylamino)uracil + NADP(+)  (intracellular)
   Genes: C730_07800
   KEGG R03458

5. D-ribulose 5-phosphate formate-lyase (L-3,4-dihydroxybutan-2-one 4-phosphate-forming), EC 4.1.99.12
   H(+) + 1-deoxy-L-glycero-tetrulose 4-phosphate + formate <-> D-ribulose 5-phosphate(2-)  (intracellular)
   Genes: C730_04130
   KEGG R07281

6. ATP:riboflavin 5'-phosphotransferase, EC 2.7.1.26
   H(+) + flavin mononucleotide + ADP <-> riboflavin + ATP  (intracellular)
   Genes: C730_05615
   KEGG R00549

7. 6,7-Dimethyl-8-(1-D-ribityl)lumazine:6,7-dimethyl-8-(1-D-ribityl)lumazine 2,3-butanediyltransferase, EC 2.5.1.9
   H(+) + riboflavin + 5-amino-6-(D-ribitylamino)uracil <-> H(+) + 2 6,7-dimethyl-8-(1-D-ribityl)lumazine  (intracellular)
   Genes: C730_08155
   KEGG R00066

8. 5-amino-6-(D-ribitylamino)uracil butanedionetransferase, EC 2.5.1.78, 2.5.1.9
   H(+) + 6,7-dimethyl-8-(1-D-ribityl)lumazine + 2 H2O + phosphate <-> H(+) + 1-deoxy-L-glycero-tetrulose 4-phosphate + 5-amino-6-(D-ribitylamino)uracil  (intracellular)
   Genes: C730_00010
   KEGG R04457

9. CTP:riboflavin 5'-phosphotransferase, EC 2.7.1.161
   H(+) + CDP + flavin mononucleotide <-> riboflavin + CTP(3-)  (intracellular)
   Genes: C730_05615
   KEGG R08574

Subsystem: Riboflavin metabolism